One subsystem of modelS_glutamate_glutamine_change_6_ASNS1_chnage_dir_180917 (sulheim/iKS1317), a genome-scale metabolic model of Streptomyces coelicolor A3(2): 4 reactions and 5 genes.
The model file names no subsystems; reactions are grouped by the subsystem or pathway that their identifiers have in BiGG, VMH, KEGG or MetaCyc, so a group may be only a fragment of its pathway.

1. hydroxymethylglutaryl-CoA lyase, EC 4.1.3.4
   Hydroxymethylglutaryl-CoA => Acetyl-CoA + Acetoacetate  (cytoplasm)
   Genes: SCO2778

2. (E)-4-hydroxy-3-methylbut-2-en-1-yl-diphosphate:oxidized ferredoxin oxidoreductase (hydrating)
   H+ + 2-C-methyl-D-erythritol 2,4-cyclodiphosphate + 2 Reduced ferredoxin <=> H2O + 1-hydroxy-2-methyl-2-(E)-butenyl 4-diphosphate + 2 Oxidized ferredoxin  (cytoplasm)
   Genes: SCO5696 and SCO6767

3. isopentenyl-diphosphate:ferredoxin oxidoreductase
   2 H+ + 1-hydroxy-2-methyl-2-(E)-butenyl 4-diphosphate + 2 Reduced ferredoxin <=> H2O + Isopentenyl diphosphate + 2 Oxidized ferredoxin  (cytoplasm)
   Genes: SCO5058

4. geranylgeranyltranstransferase, EC 2.5.1.81
   Isopentenyl diphosphate + Geranylgeranyl diphosphate => Diphosphate + all-trans-Pentaprenyl diphosphate  (cytoplasm)
   Genes: SCO4583

Genes: SCO4583, SCO2778, SCO5696, SCO6767, SCO5058

Subsystem: Terpenoid backbone biosynthesis